SRR9274985.asm1 (Gibbons-Lab/2021_microbiome_course_data): Valine, leucine and isoleucine degradation
Organism: an organism or community that the file does not name
5 reactions and 4 genes.
The model file names no subsystems; reactions are grouped by the subsystem or pathway that their identifiers have in BiGG, VMH, KEGG or MetaCyc, so a group may be only a fragment of its pathway.

reaction | equation | compartment | EC | gene rule | PMID
Methylcrotonoyl-CoA carboxylase | 3-Methylbut-2-enoyl-CoA + ATP + Bicarbonate → 3-Methylglutaconyl-CoA + ADP + H+ + Phosphate | cytosol | 6.4.1.4 | k141_70_8 or (k141_70_7 and k141_70_8) | -
Methylglutaconyl-CoA hydratase | 3-Methylglutaconyl-CoA + H2O ⇌ Hydroxymethylglutaryl CoA | cytosol | 4.2.1.18 | - | -
2-oxoisovalerate dehydrogenase (acylating; 4-methyl-2-oxopentaoate) | 4-Methyl-2-oxopentanoate + Coenzyme A + Nicotinamide adenine dinucleotide ⇌ CO2 + Isovaleryl-CoA + Nicotinamide adenine dinucleotide - reduced | cytosol | 1.2.1.25 | k141_23_13 or k141_24_9 | -
2-oxoisovalerate dehydrogenase (acylating; 3-methyl-2-oxobutanoate) | 3-Methyl-2-oxobutanoate + Coenzyme A + Nicotinamide adenine dinucleotide → CO2 + Isobutyryl-CoA + Nicotinamide adenine dinucleotide - reduced | cytosol | 1.2.1.25 | k141_23_13 or k141_24_9 | -
2-oxoisovalerate dehydrogenase (acylating; 3-methyl-2-oxopentanoate) | (S)-3-Methyl-2-oxopentanoate + Coenzyme A + Nicotinamide adenine dinucleotide → 2-Methylbutanoyl-CoA + CO2 + Nicotinamide adenine dinucleotide - reduced | cytosol | 1.2.1.25 | k141_23_13 or k141_24_9 | -

Genes: k141_70_8, k141_70_7, k141_23_13, k141_24_9